Cardiolipin Biosynthesis CL(15:0/19:0/i-21:0/i-24:0) (SMP0222123)

Organism: Homo sapiens
Category: Metabolite Pathway / Metabolic

Summary:
Cardiolipin (CL) is an important component of the inner mitochondrial membrane where it constitutes about 20% of the total lipid composition. It is essential for the optimal function of numerous enzymes that are involved in mitochondrial energy metabolism (Wikipedia). Cardiolipin biosynthesis occurs mainly in the mitochondria, but there also exists an alternative synthesis route for CDP-diacylglycerol that takes place in the endoplasmic reticulum. This second route may supplement this pathway. All membrane-localized enzymes are coloured dark green in the image. First, dihydroxyacetone phosphate (or glycerone phosphate) from glycolysis is used by the cytosolic enzyme glycerol-3-phosphate dehydrogenase [NAD(+)] to synthesize sn-glycerol 3-phosphate. Second, the mitochondrial outer membrane enzyme glycerol-3-phosphate acyltransferase esterifies an acyl-group to the sn-1 position of sn-glycerol 3-phosphate to form 1-acyl-sn-glycerol 3-phosphate (lysophosphatidic acid or LPA). Third, the enzyme 1-acyl-sn-glycerol-3-phosphate acyltransferase converts LPA into phosphatidic acid (PA or 1,2-diacyl-sn-glycerol 3-phosphate) by esterifying an acyl-group to the sn-2 position of the glycerol backbone. PA is then transferred to the inner mitochondrial membrane to continue cardiolipin synthesis. Fourth, magnesium-dependent phosphatidate cytidylyltransferase catalyzes the conversion of PA into CDP-diacylglycerol. Fifth, CDP-diacylglycerol--glycerol-3-phosphate 3-phosphatidyltransferase synthesizes phosphatidylglycerophosphate (PGP). Sixth, phosphatidylglycerophosphatase and protein-tyrosine phosphatase dephosphorylates PGP to form phosphatidylglycerol (PG). Last, cardiolipin synthase catalyzes the synthesis of cardiolipin by transferring a phosphatidyl group from a second CDP-diacylglycerol to PG. It requires a divalent metal cation cofactor.

Reactions among these elements:
1. Dihydroxyacetone phosphate + NADH => Glycerol 3-phosphate + NAD; catalysed by Glycerol-3-phosphate dehydrogenase [NAD(+)], cytoplasmic (GPD1)
2. CDP-DG(15:0/15:0) + Glycerol 3-phosphate => PGP(15:0/15:0) + Cytidine monophosphate; catalysed by CDP-diacylglycerol--glycerol-3-phosphate 3-phosphatidyltransferase, mitochondrial

Proteins:
Glycerol-3-phosphate dehydrogenase [NAD(+)], cytoplasmic (GPD1, P21695); 1-Acyl-sn-glycerol-3-phosphate acyltransferase epsilon (AGPAT5, Q9NUQ2); Phosphatidate cytidylyltransferase 2 (CDS2, O95674); CDP-diacylglycerol--glycerol-3-phosphate 3-phosphatidyltransferase, mitochondrial (PGS1, Q32NB8); Phosphatidylglycerophosphatase and protein-tyrosine phosphatase 1 (PTPMT1, Q8WUK0); Cardiolipin synthase (CRLS1, Q9UJA2); Glycerol-3-phosphate acyltransferase

Genes in the diagram:
GPAM

Metabolites:
CDP-DG(15:0/15:0); Coenzyme A; Cytidine monophosphate; Cytidine triphosphate; Dihydroxyacetone phosphate; Glycerol 3-phosphate; Hydrogen Ion; LysoPA(15:0/0:0); NAD; NADH; Oleoyl-CoA; PA(15:0/15:0); PG(16:0/16:0); PGP(15:0/15:0); Phosphate; Pyrophosphate; Tetradecanoyl-CoA ; Water

References:
PMID 16678169, PMID 21173190, PMID 22409430, PMID 18238778, PMID 16460752, PMID 24549054, PMID 7772607, PMID 14702039, PMID 17974005